Isoquinoline alkaloid biosynthesis in Acidilobus saccharovorans (strain DSM 16705 / VKM B-2471 / 345-15)
Subsystem of Path2Models BMID000000141245, a genome-scale metabolic model of Acidilobus saccharovorans (strain DSM 16705 / VKM B-2471 / 345-15). It holds 4 reactions and 4 genes.
The model assigns no subsystems; reactions are grouped by the KEGG pathway of their KEGG reaction, so a group may be only a fragment of its pathway. Arrows are two-way because the pipeline did not curate directions.

1. 3,4-Dihydroxy-L-phenylalanine carboxy-lyase, EC 4.1.1.25, 4.1.1.28
   H(+) + L-dopa zwitterion ⇌ CO(2) + dopamine  (intracellular)
   Genes: mfnA [ASAC_0977]

2. L-tyrosine carboxy-lyase (tyramine-forming), EC 4.1.1.25, 4.1.1.28
   H(+) + L-tyrosine zwitterion ⇌ CO(2) + tyramine  (intracellular)
   Genes: mfnA [ASAC_0977] or MetaCyc_GH9G_1008_MONOMER

3. L-tyrosine:2-oxoglutarate aminotransferase, EC 2.6.1.1, 2.6.1.5, 2.6.1.57, 2.6.1.9
   2-oxoglutarate + L-tyrosine zwitterion ⇌ 3-(4-hydroxyphenyl)pyruvate + L-glutamate  (intracellular)
   Genes: ASAC_RS03140 [ASAC_0616] or ASAC_RS04145 [ASAC_0828]

4. L-Tyrosine:oxygen oxidoreductase (deaminating), EC 1.4.3.2
   H(+) + H2O + dioxygen + L-tyrosine zwitterion ⇌ H(+) + NH4(+) + 3-(4-hydroxyphenyl)pyruvate + hydrogen peroxide  (intracellular)
   Genes: ASAC_RS03140 [ASAC_0616] or ASAC_RS04145 [ASAC_0828]

Genes: mfnA, ASAC_RS03140, ASAC_RS04145, MetaCyc_GH9G_1008_MONOMER